One subsystem of Enterobacter-Hormaechei (paromita98/RECONSTRUCTION-OF-GENOME-SCALE-METABOLIC-MODEL), a genome-scale metabolic model of Enterobacter hormaechei: 5 reactions and 1 gene.

reaction | equation | compartment | EC | gene rule | PMID
N-Acetylneuraminate pyruvate-lyase (N-acetyl-D-mannosamine-forming) | Neu5Ac ⇌ Pyruvate + N-Acetyl-D-mannosamine | cytosol | 4.1.3.3 | - | -
N-Acetylneuraminate pyruvate-lyase (N-acetyl-D-mannosamine-forming) | 5-acetamido-3,5-dideoxy-D-glycero-alpha-D-galacto-non-2-ulopyranosonate ⇌ Pyruvate + N-Acetyl-D-mannosamine | cytosol | 4.1.3.3 | - | -
N-Acetylneuraminate pyruvate-lyase (N-acetyl-D-mannosamine-forming) | 5-acetamido-3,5-dideoxy-D-glycero-beta-D-galacto-non-2-ulopyranosonate ⇌ Pyruvate + N-Acetyl-D-mannosamine | cytosol | 4.1.3.3 | - | -
N-Acetyl-D-glucosamine 6-phosphate 2-epimerase | N-Acetyl-D-glucosamine 6-phosphate ⇌ N-Acetylmannosamine 6-phosphate | cytosol | 5.1.3.9 | NZ_CP035385_1_3711708_3711049 | -
N-Acyl-D-glucosamine 6-phosphate 2-epimerase | N-Acyl-D-mannosamine 6-phosphate ⇌ N-Acyl-D-glucosamine 6-phosphate | cytosol | 5.1.3.9 | NZ_CP035385_1_3711708_3711049 | -

Subsystem: N-acetylneuraminate and N-acetylmannosamine degradation I